pairedModel_5D01_Kbase.sbml_I3M17_Kbase (ashi198/FBA_analysis): Reactions with no subsystem (part 7 of 13)
Organism: an organism or community that the file does not name
2043 reactions.

905. aminoacetone oxygen oxidoreductasedeaminating
   H2O + O2 + Aminoacetone → NH3 + H2O2 + 2 Oxopropanal  (cytosol_0)
   Note: PROTEIN_ASSOCIATION:5D01.fsa_assembly.RAST.CDS.418

906. Undecaprenyl diphospho N acetylmuramoyl N acetylglucosamine
   ATP + NH3 + Undecaprenyl diphospho N acetylmuramoyl N acetylglucosamine L alanyl D glutamyl L lysyl D alanyl D alanine → H plus + ADP + Phosphate + Undecaprenyl diphospho N acetylmuramoyl N acetylglucosamine L alanyl D glutaminyl L lysyl D alanyl D alanine  (cytosol_0)
   Note: PROTEIN_ASSOCIATION:5D01.fsa_assembly.RAST.CDS.2290

907. myo Inositol 1 phosphate synthase
   Inositol 1 phosphate ⇌ D glucose 6 phosphate  (cytosol_0)
   Note: PROTEIN_ASSOCIATION:5D01.fsa_assembly.RAST.CDS.2040

908. D glucose 6 phosphate NADP plus 1 oxidoreductase
   NADP + D glucose 6 phosphate → H plus + NADPH + 6 phospho D glucono 1 5 lactone  (cytosol_0)
   Note: PROTEIN_ASSOCIATION:(5D01.fsa_assembly.RAST.CDS.3802 or 5D01.fsa_assembly.RAST.CDS.1412)

909. 6 Phospho D glucono 1 5 lactone lactonohydrolase
   H2O + 6 phospho D glucono 1 5 lactone → H plus + 6 Phospho D gluconate  (cytosol_0)
   Note: PROTEIN_ASSOCIATION:((5D01.fsa_assembly.RAST.CDS.3803 or 5D01.fsa_assembly.RAST.CDS.1413) or 5D01.fsa_assembly.RAST.CDS.4153)

910. 6 Phospho D gluconate hydro lyase2 dehydro 3 deoxy 6 phospho D gluconate forming
   6 Phospho D gluconate → H2O + 2 Keto 3 deoxy 6 phosphogluconate  (cytosol_0)
   Note: PROTEIN_ASSOCIATION:5D01.fsa_assembly.RAST.CDS.3804

911. 6 phospho D gluconate NADP plus 2 oxidoreductase decarboxylating
   NADP + 6 Phospho D gluconate → CO2 + NADPH + D Ribulose5 phosphate  (cytosol_0)
   Note: PROTEIN_ASSOCIATION:(5D01.fsa_assembly.RAST.CDS.2543 or 5D01.fsa_assembly.RAST.CDS.2543)

912. RXN 3341c
   NAD + 6 Phospho D gluconate → NADH + CO2 + D Ribulose5 phosphate  (cytosol_0)
   Note: PROTEIN_ASSOCIATION:5D01.fsa_assembly.RAST.CDS.2543

913. 6 Phospho D gluconate hydro lyase2 dehydro 3 deoxy 6 phospho D gluconate forming
   6 Phospho D gluconate → H2O + 2 Dehydro 3 deoxy D galactonate 6 phosphate  (cytosol_0)
   Note: PROTEIN_ASSOCIATION:5D01.fsa_assembly.RAST.CDS.3804

914. 1D myo inositol 3 phosphate lyase isomerizing
   D glucose 6 phosphate ⇌ Inositol 3 phosphate  (cytosol_0)
   Note: PROTEIN_ASSOCIATION:5D01.fsa_assembly.RAST.CDS.2040

915. 1D myo Inositol 3 phosphate phosphohydrolase
   H2O + Inositol 3 phosphate → Phosphate + L Inositol  (cytosol_0)
   Note: PROTEIN_ASSOCIATION:5D01.fsa_assembly.RAST.CDS.1171

916. alpha D Glucose 1 phosphate 1 6 phosphomutase
   D glucose 6 phosphate → Glucose 1 phosphate  (cytosol_0)
   Note: PROTEIN_ASSOCIATION:Unknown

917. Acylamide aminohydrolase
   H2O + Benzamide → NH3 + Benzoate  (cytosol_0)
   Note: PROTEIN_ASSOCIATION:5D01.fsa_assembly.RAST.CDS.1872

918. 11 methyl 3 hydroxy dodecanoyl ACP hydro lyase
   11 methyl 3 hydroxy dodecanoyl ACP ⇌ H2O + 11 methyl trans dodec 2 enoyl ACP  (cytosol_0)
   Note: PROTEIN_ASSOCIATION:(5D01.fsa_assembly.RAST.CDS.2813 or 5D01.fsa_assembly.RAST.CDS.3629)

919. D xylose aldose ketose isomerase
   Xylose ⇌ D Lyxulose  (cytosol_0)
   Note: PROTEIN_ASSOCIATION:5D01.fsa_assembly.RAST.CDS.84

920. ATP D xylulose 5 phosphotransferase
   ATP + D Lyxulose → H plus + ADP + D Xylulose5 phosphate  (cytosol_0)
   Note: PROTEIN_ASSOCIATION:5D01.fsa_assembly.RAST.CDS.85

921. 6 methyl 3 hydroxy octanoyl ACP hydro lyase
   6 methyl 3 hydroxy octanoyl ACP ⇌ H2O + 6 methyl trans oct 2 enoyl ACP  (cytosol_0)
   Note: PROTEIN_ASSOCIATION:5D01.fsa_assembly.RAST.CDS.2813

922. Catechol oxygen 1 2 oxidoreductasedecyclizing
   O2 + Catechol → 2 H plus + cis cis Muconate  (cytosol_0)
   Note: PROTEIN_ASSOCIATION:5D01.fsa_assembly.RAST.CDS.3798

923. 2 3 Cyclic CMP 3 nucleotidohydrolase
   H2O + 2 3 Cyclic CMP → H plus + 3 CMP  (cytosol_0)
   Note: PROTEIN_ASSOCIATION:(5D01.fsa_assembly.RAST.CDS.3438 or 5D01.fsa_assembly.RAST.CDS.817)

924. 4 Guanidinobutanamide amidohydrolase
   H2O + 4 Guanidinobutanamide → NH3 + 4 Guanidinobutanoate  (cytosol_0)
   Note: PROTEIN_ASSOCIATION:5D01.fsa_assembly.RAST.CDS.1872

925. 3 hydroxyacyl acyl carrier protein dehydratase n C12 1
   R 3 hydroxy cis dodec 5 enoyl acyl carrier protein ⇌ H2O + trans 3 cis 5 dodecenoyl acyl carrier protein  (cytosol_0)
   Note: PROTEIN_ASSOCIATION:(5D01.fsa_assembly.RAST.CDS.2813 or 5D01.fsa_assembly.RAST.CDS.3629)

926. ATP GDP phosphotransferase
   ATP + GDP ⇌ ADP + GTP  (cytosol_0)
   Note: PROTEIN_ASSOCIATION:5D01.fsa_assembly.RAST.CDS.2092

927. Adenosine 5 monophosphate phosphohydrolase
   H2O + AMP → Phosphate + Adenosine  (cytosol_0)
   Note: PROTEIN_ASSOCIATION:(5D01.fsa_assembly.RAST.CDS.397 or 5D01.fsa_assembly.RAST.CDS.3549)

928. 3 hydroxyacyl acyl carrier protein dehydratase n C18 1
   R 3 hydroxy cis vacc 11 enoyl acyl carrier protein ⇌ H2O + trans 3 cis 11 vacceoyl acyl carrier protein  (cytosol_0)
   Note: PROTEIN_ASSOCIATION:5D01.fsa_assembly.RAST.CDS.2813

929. superoxide superoxide oxidoreductase
   O2 + H2O2 → 2 H plus + 2 O2  (cytosol_0)
   Note: PROTEIN_ASSOCIATION:5D01.fsa_assembly.RAST.CDS.2350

930. 14 methyl 3 hydroxy hexa decanoyl ACP hydro lyase
   14 methyl 3 hydroxy hexa decanoyl ACP ⇌ H2O + 14 methyl trans hexa dec 2 enoyl ACP  (cytosol_0)
   Note: PROTEIN_ASSOCIATION:(5D01.fsa_assembly.RAST.CDS.2813 or 5D01.fsa_assembly.RAST.CDS.3629)

931. GTP 7 8 8 9 dihydrolase
   H2O + GTP → H plus + Formate + 7 8 Dihydroneopterin 3 triphosphate  (cytosol_0)
   Note: PROTEIN_ASSOCIATION:5D01.fsa_assembly.RAST.CDS.2676

932. 2 Amino 4 hydroxy 6 erythro 1 2 3 trihydroxypropyl dihydropteridine triphosphate phosphohydrolase alkaline optimum
   3 H2O + 7 8 Dihydroneopterin 3 triphosphate → 3 H plus + 3 Phosphate + Dihydroneopterin  (cytosol_0)
   Note: PROTEIN_ASSOCIATION:(5D01.fsa_assembly.RAST.CDS.3317 or 5D01.fsa_assembly.RAST.CDS.1086 or 5D01.fsa_assembly.RAST.CDS.1101 or 5D01.fsa_assembly.RAST.CDS.3195 or 5D01.fsa_assembly.RAST.CDS.1084 or 5D01.fsa_assembly.RAST.CDS.2897 or 5D01.fsa_assembly.RAST.CDS.1098 or 5D01.fsa_assembly.RAST.CDS.4350 or 5D01.fsa_assembly.RAST.CDS.2706 or 5D01.fsa_assembly.RAST.CDS.1099 or 5D01.fsa_assembly.RAST.CDS.375 or 5D01.fsa_assembly.RAST.CDS.2291 or 5D01.fsa_assembly.RAST.CDS.1493 or 5D01.fsa_assembly.RAST.CDS.478 or 5D01.fsa_assembly.RAST.CDS.497 or 5D01.fsa_assembly.RAST.CDS.522 or 5D01.fsa_assembly.RAST.

933. 2 amino 4 hydroxy 6 D erythro 1 2 3 trihydroxypropyl 7 8 dihydropteridine glycolaldehyde lyase
   Dihydroneopterin ⇌ Glycolaldehyde + 6 hydroxymethyl dihydropterin  (cytosol_0)
   Note: PROTEIN_ASSOCIATION:5D01.fsa_assembly.RAST.CDS.2688

934. ATP 2 amino 4 hydroxy 6 hydroxymethyl 7 8 dihydropteridine 6 pyrophosphotransferase
   ATP + 6 hydroxymethyl dihydropterin → 2 Amino 4 hydroxy 6 hydroxymethyl 7 8 dihydropteridinediphosphate + H plus + AMP  (cytosol_0)
   Note: PROTEIN_ASSOCIATION:5D01.fsa_assembly.RAST.CDS.1565

935. Choline sulfate sulfohydrolase
   H2O + Choline sulfate → H plus + Choline + Sulfate  (cytosol_0)
   Note: PROTEIN_ASSOCIATION:(5D01.fsa_assembly.RAST.CDS.1747 or 5D01.fsa_assembly.RAST.CDS.411)

936. ATP sulfate adenylyltransferase
   ATP + Sulfate → PPi + APS  (cytosol_0)
   Note: PROTEIN_ASSOCIATION:5D01.fsa_assembly.RAST.CDS.3458

937. ATP adenylylsulfate 3 phosphotransferase
   ATP + APS → H plus + ADP + 3 phosphoadenylylsulfate  (cytosol_0)
   Note: PROTEIN_ASSOCIATION:5D01.fsa_assembly.RAST.CDS.3458

938. 3 4 Dihydroxyphenylacetate oxygen 2 3 oxidoreductase decyclizing
   O2 + Homoprotocatechuate → H plus + 5 Carboxymethyl 2 hydroxymuconic semialdehyde  (cytosol_0)
   Note: PROTEIN_ASSOCIATION:(5D01.fsa_assembly.RAST.CDS.1528 or 5D01.fsa_assembly.RAST.CDS.1527)

939. 5 carboxymethyl 2 hydroxymuconic semialdehyde NAD plus oxidoreductase
   H2O + NAD + 5 Carboxymethyl 2 hydroxymuconic semialdehyde → 2 H plus + NADH + 5 Carboxymethyl 2 hydroxymuconate  (cytosol_0)
   Note: PROTEIN_ASSOCIATION:5D01.fsa_assembly.RAST.CDS.1526

940. 5 Carboxymethyl 2 hydroxymuconate delta2 delta4 2 oxo delta3 isomerase
   5 Carboxymethyl 2 hydroxymuconate ⇌ 5 Carboxy 2 oxohept 3 enedioate  (cytosol_0)
   Note: PROTEIN_ASSOCIATION:5D01.fsa_assembly.RAST.CDS.1525

941. aldehyde dehydrogenase aminoacetaldehyde NAD
   H2O + NAD + Aminoacetaldehyde → 2 H plus + Glycine + NADH  (cytosol_0)
   Note: PROTEIN_ASSOCIATION:(5D01.fsa_assembly.RAST.CDS.2296 or 5D01.fsa_assembly.RAST.CDS.4158 or 5D01.fsa_assembly.RAST.CDS.15 or 5D01.fsa_assembly.RAST.CDS.3834 or 5D01.fsa_assembly.RAST.CDS.3745 or 5D01.fsa_assembly.RAST.CDS.2025 or 5D01.fsa_assembly.RAST.CDS.1164 or 5D01.fsa_assembly.RAST.CDS.589 or 5D01.fsa_assembly.RAST.CDS.1542 or 5D01.fsa_assembly.RAST.CDS.1658)

942. ATP 4 amino 5 hydroxymethyl 2 methylpyrimidine 5 phosphotransferase
   ATP + Toxopyrimidine → H plus + ADP + 4 Amino 5 phosphomethyl 2 methylpyrimidine  (cytosol_0)
   Note: PROTEIN_ASSOCIATION:5D01.fsa_assembly.RAST.CDS.929

943. R04175
   2 Oxo 6 aminocaproate → H plus + H2O + delta1 Piperideine 2 carboxylate  (cytosol_0)
   Note: PROTEIN_ASSOCIATION:Unknown

944. Cytidine 5 monophosphate phosphohydrolase
   CMP + H2O → Phosphate + Cytidine  (cytosol_0)
   Note: PROTEIN_ASSOCIATION:(5D01.fsa_assembly.RAST.CDS.397 or 5D01.fsa_assembly.RAST.CDS.3549 or (5D01.fsa_assembly.RAST.CDS.3218 or 5D01.fsa_assembly.RAST.CDS.243))

945. RXN0 6979c
   H2O + Ala Leu → L Alanine + L Leucine  (cytosol_0)
   Note: PROTEIN_ASSOCIATION:(5D01.fsa_assembly.RAST.CDS.696 or 5D01.fsa_assembly.RAST.CDS.2097 or 5D01.fsa_assembly.RAST.CDS.4152 or 5D01.fsa_assembly.RAST.CDS.371 or 5D01.fsa_assembly.RAST.CDS.732)

946. 2 3 Cyclic UMP 3 nucleotidohydrolase
   H2O + 2 3 Cyclic UMP → H plus + 3 UMP  (cytosol_0)
   Note: PROTEIN_ASSOCIATION:(5D01.fsa_assembly.RAST.CDS.817 or 5D01.fsa_assembly.RAST.CDS.3438)

947. ATP L homoserine O phosphotransferase
   ATP + L Homoserine → H plus + ADP + O Phospho L homoserine  (cytosol_0)
   Note: PROTEIN_ASSOCIATION:(5D01.fsa_assembly.RAST.CDS.2969 or 5D01.fsa_assembly.RAST.CDS.1544)

948. O phospho L homoserine phosphate lyase adding waterL threonine forming
   H2O + O Phospho L homoserine → Phosphate + L Threonine  (cytosol_0)
   Note: PROTEIN_ASSOCIATION:5D01.fsa_assembly.RAST.CDS.294

949. R04336
   L 2 Amino 6 oxopimelate → H plus + H2O + tetrahydrodipicolinate  (cytosol_0)
   Note: PROTEIN_ASSOCIATION:Unknown

950. 15 methyl 3 hydroxy hexa decanoyl ACP hydro lyase
   15 methyl 3 hydroxy hexa decanoyl ACP ⇌ H2O + 15 methyl trans hexa dec 2 enoyl ACP  (cytosol_0)
   Note: PROTEIN_ASSOCIATION:(5D01.fsa_assembly.RAST.CDS.2813 or 5D01.fsa_assembly.RAST.CDS.3629)

951. FACOAL170anteiso
   ATP + CoA + fa12 → PPi + AMP + fa12coa  (cytosol_0)
   Note: PROTEIN_ASSOCIATION:(5D01.fsa_assembly.RAST.CDS.280 or 5D01.fsa_assembly.RAST.CDS.1160 or 5D01.fsa_assembly.RAST.CDS.3214 or 5D01.fsa_assembly.RAST.CDS.2915 or 5D01.fsa_assembly.RAST.CDS.2011 or 5D01.fsa_assembly.RAST.CDS.3351 or 5D01.fsa_assembly.RAST.CDS.2890 or 5D01.fsa_assembly.RAST.CDS.1483 or 5D01.fsa_assembly.RAST.CDS.2069)

952. anteisoheptadecanoyl 1 acylglycerol 3 phosphate O acyltransferase
   fa12coa + 1 anteisoheptadecanoyl sn glycerol 3 phosphate → H plus + CoA + 1 2 dianteisoheptadecanoyl sn glycerol 3 phosphate  (cytosol_0)
   Note: PROTEIN_ASSOCIATION:5D01.fsa_assembly.RAST.CDS.1257

953. biotin CoA ligase AMP forming
   ATP + BIOT → PPi + Biotinyl 5 AMP  (cytosol_0)
   Note: PROTEIN_ASSOCIATION:(5D01.fsa_assembly.RAST.CDS.3529 or 5D01.fsa_assembly.RAST.CDS.454)

954. L Pipecolate oxygen 1 6 oxidoreductase
   O2 + L Pipecolate → H plus + H2O2 + delta1 Piperideine 6 L carboxylate  (cytosol_0)
   Note: PROTEIN_ASSOCIATION:5D01.fsa_assembly.RAST.CDS.486

955. ATP 2 dehydro 3 deoxy galactonokinase
   ATP + 2 Dehydro 3 deoxy D galactonate → H plus + ADP + 2 Dehydro 3 deoxy D galactonate 6 phosphate  (cytosol_0)
   Note: PROTEIN_ASSOCIATION:(5D01.fsa_assembly.RAST.CDS.2388 or 5D01.fsa_assembly.RAST.CDS.2554)

956. 3 hydroxyacyl acyl carrier protein dehydratase n C16 1
   R 3 hydroxy cis palm 9 eoyl acyl carrier protein ⇌ H2O + trans 3 cis 9 palmitoleoyl acyl carrier protein  (cytosol_0)
   Note: PROTEIN_ASSOCIATION:5D01.fsa_assembly.RAST.CDS.2813

957. polyphosphate kinase
   ATP + Phosphate ⇌ PPi + ADP  (cytosol_0)
   Note: PROTEIN_ASSOCIATION:5D01.fsa_assembly.RAST.CDS.244

958. hydrogen peroxide hydrogen peroxide oxidoreductase
   2 H2O + O2 → 2 H2O2  (cytosol_0)
   Note: PROTEIN_ASSOCIATION:5D01.fsa_assembly.RAST.CDS.217

959. Imidazole acetaldehyde NAD plus oxidoreductase
   H2O + NAD + Imidazole acetaldehyde → 2 H plus + NADH + 4 Imidazoleacetate  (cytosol_0)
   Note: PROTEIN_ASSOCIATION:(5D01.fsa_assembly.RAST.CDS.589 or 5D01.fsa_assembly.RAST.CDS.1164 or 5D01.fsa_assembly.RAST.CDS.1658 or 5D01.fsa_assembly.RAST.CDS.1542 or 5D01.fsa_assembly.RAST.CDS.3834 or 5D01.fsa_assembly.RAST.CDS.3745 or 5D01.fsa_assembly.RAST.CDS.2025 or 5D01.fsa_assembly.RAST.CDS.15 or 5D01.fsa_assembly.RAST.CDS.4158 or 5D01.fsa_assembly.RAST.CDS.2296)

960. isohexadecanoyl Diacylglycerol kinase
   ATP + 1 2 Diisohexadecanoyl sn glycerol → ADP + 1 2 diisohexadecanoyl sn glycerol 3 phosphate  (cytosol_0)
   Note: PROTEIN_ASSOCIATION:5D01.fsa_assembly.RAST.CDS.1134

961. Lysophospholipase L2 2 acylglycerophosphoglycerol n C14 1
   H2O + 2 Acyl sn glycero 3 phosphoglycerol tetradec 7 enoyl → H plus + Glycerophosphoglycerol + tetradecenoate  (cytosol_0)
   Note: PROTEIN_ASSOCIATION:5D01.fsa_assembly.RAST.CDS.1245

962. iron III dicitrate transport via ABC system
   ATP [cytosol_0] + H2O [cytosol_0] + 2 Citrate [extracellular space] + fe3 [extracellular space] → H plus [cytosol_0] + ADP [cytosol_0] + Phosphate [cytosol_0] + 2 Citrate [cytosol_0] + fe3 [cytosol_0]
   Note: PROTEIN_ASSOCIATION:5D01.fsa_assembly.RAST.CDS.1766

963. diacylglycerol kinase n C18 0
   ATP + 1 2 Diacyl sn glycerol dioctadecanoyl → ADP + 1 2 dioctadecanoyl sn glycerol 3 phosphate  (cytosol_0)
   Note: PROTEIN_ASSOCIATION:5D01.fsa_assembly.RAST.CDS.1134

964. Carbon dioxide ammonia ligase ADP forming carbamate phosphorylating
   2 ATP + H2O + CO2 + NH3 → 3 H plus + 2 ADP + Phosphate + Carbamoylphosphate  (cytosol_0)
   Note: PROTEIN_ASSOCIATION:5D01.fsa_assembly.RAST.CDS.3688

965. RXN0 382c
   ATP + 1 Deoxy D xylulose → H plus + ADP + 1 deoxy D xylulose5 phosphate  (cytosol_0)
   Note: PROTEIN_ASSOCIATION:5D01.fsa_assembly.RAST.CDS.85

966. ATP IDP phosphotransferase
   ATP + IDP ⇌ ADP + ITP  (cytosol_0)
   Note: PROTEIN_ASSOCIATION:5D01.fsa_assembly.RAST.CDS.2092

967. Inosine 5 triphosphate pyrophosphohydrolase
   H2O + ITP → PPi + 2 H plus + IMP  (cytosol_0)
   Note: PROTEIN_ASSOCIATION:5D01.fsa_assembly.RAST.CDS.1834

968. Inosine 5 monophosphate phosphohydrolase
   IMP + H2O → Phosphate + Inosine  (cytosol_0)
   Note: PROTEIN_ASSOCIATION:(5D01.fsa_assembly.RAST.CDS.397 or 5D01.fsa_assembly.RAST.CDS.3549 or (5D01.fsa_assembly.RAST.CDS.3218 or 5D01.fsa_assembly.RAST.CDS.243))

969. 2 3 Dihydroxy 3 methylpentanoate hydro lyase
   2 3 Dihydroxy 3 methylvalerate → H2O + 3MOP  (cytosol_0)
   Note: PROTEIN_ASSOCIATION:(5D01.fsa_assembly.RAST.CDS.3349 or 5D01.fsa_assembly.RAST.CDS.3718)

970. 1D myo Inositol 4 phosphate phosphohydrolase
   H2O + Inositol 4 phosphate → Phosphate + L Inositol  (cytosol_0)
   Note: PROTEIN_ASSOCIATION:5D01.fsa_assembly.RAST.CDS.1171

971. S 3 Hydroxyisobutyryl CoA hydro lyase
   H2O + Methacrylyl CoA ⇌ S 3 Hydroxyisobutyryl CoA  (cytosol_0)
   Note: PROTEIN_ASSOCIATION:(5D01.fsa_assembly.RAST.CDS.1460 or 5D01.fsa_assembly.RAST.CDS.4165 or 5D01.fsa_assembly.RAST.CDS.935 or 5D01.fsa_assembly.RAST.CDS.2068 or 5D01.fsa_assembly.RAST.CDS.2349 or 5D01.fsa_assembly.RAST.CDS.1318 or 5D01.fsa_assembly.RAST.CDS.3388 or 5D01.fsa_assembly.RAST.CDS.4236 or 5D01.fsa_assembly.RAST.CDS.2187 or 5D01.fsa_assembly.RAST.CDS.2722 or 5D01.fsa_assembly.RAST.CDS.2063)

972. S 3 Hydroxyisobutyryl CoA hydrolase
   H2O + S 3 Hydroxyisobutyryl CoA → H plus + CoA + 3 Hydroxyisobutyrate  (cytosol_0)
   Note: PROTEIN_ASSOCIATION:5D01.fsa_assembly.RAST.CDS.2222

973. ADP ribose ribophosphohydrolase
   H2O + ADPribose → 2 H plus + AMP + ribose 5 phosphate  (cytosol_0)
   Note: PROTEIN_ASSOCIATION:5D01.fsa_assembly.RAST.CDS.3175

974. 2S 3S 3 Hydroxy 2 methylbutanoyl CoA hydro liase
   2 methyl 3 hydroxy butyryl CoA ⇌ H2O + Tiglyl CoA  (cytosol_0)
   Note: PROTEIN_ASSOCIATION:((5D01.fsa_assembly.RAST.CDS.3388 or 5D01.fsa_assembly.RAST.CDS.1318 or 5D01.fsa_assembly.RAST.CDS.2349 or 5D01.fsa_assembly.RAST.CDS.935 or 5D01.fsa_assembly.RAST.CDS.2068 or 5D01.fsa_assembly.RAST.CDS.4165 or 5D01.fsa_assembly.RAST.CDS.1460 or 5D01.fsa_assembly.RAST.CDS.2063 or 5D01.fsa_assembly.RAST.CDS.2722 or 5D01.fsa_assembly.RAST.CDS.2187 or 5D01.fsa_assembly.RAST.CDS.4236) or (5D01.fsa_assembly.RAST.CDS.4169 or 5D01.fsa_assembly.RAST.CDS.2620))

975. ATP ribose 1 5 bisphosphate phosphotransferase
   ATP + Ribose 1 5 bisphosphate → H plus + ADP + PRPP  (cytosol_0)
   Note: PROTEIN_ASSOCIATION:5D01.fsa_assembly.RAST.CDS.3343

976. 13 methyl 3 hydroxy tetra decanoyl ACP hydro lyase
   13 methyl 3 hydroxy tetra decanoyl ACP ⇌ H2O + 13 methyl trans tetra dec 2 enoyl ACP  (cytosol_0)
   Note: PROTEIN_ASSOCIATION:5D01.fsa_assembly.RAST.CDS.2813

977. O phospho L serine phosphohydrolase
   H2O + phosphoserine → Phosphate + L Serine  (cytosol_0)
   Note: PROTEIN_ASSOCIATION:5D01.fsa_assembly.RAST.CDS.2992

978. isoheptadecanoyl Diacylglycerol kinase
   ATP + 1 2 Diisoheptadecanoyl sn glycerol ⇌ ADP + 1 2 diisoheptadecanoyl sn glycerol 3 phosphate  (cytosol_0)
   Note: PROTEIN_ASSOCIATION:5D01.fsa_assembly.RAST.CDS.1134

979. 3 hydroxyacyl acyl carrier protein dehydratase n C18 0
   R 3 Hydroxyoctadecanoyl acyl carrierprotein ⇌ H2O + trans octadec 2 enoyl acyl carrier protein  (cytosol_0)
   Note: PROTEIN_ASSOCIATION:5D01.fsa_assembly.RAST.CDS.3629

980. 10 methyl 3 hydroxy dodecanoyl ACP hydro lyase
   10 methyl 3 hydroxy dodecanoyl ACP ⇌ H2O + 10 methyl trans dodec 2 enoyl ACP  (cytosol_0)
   Note: PROTEIN_ASSOCIATION:(5D01.fsa_assembly.RAST.CDS.2813 or 5D01.fsa_assembly.RAST.CDS.3629)

981. 3R 3 Hydroxybutanoyl acyl carrier protein hydro lyase
   D 3 Hydroxyhexanoyl acp ⇌ H2O + 2E Hexenoyl acp  (cytosol_0)
   Note: PROTEIN_ASSOCIATION:(5D01.fsa_assembly.RAST.CDS.2813 or 5D01.fsa_assembly.RAST.CDS.3629)

982. 3 methylbutanoyl CoA acceptor 2 3 oxidoreductase
   FADH2 + Dimethylacryloyl CoA → H plus + FAD + Isovaleryl CoA  (cytosol_0)
   Note: PROTEIN_ASSOCIATION:5D01.fsa_assembly.RAST.CDS.2643

983. Propionyladenylate CoA propionyltransferase
   CoA + Propionyladenylate → H plus + AMP + Propionyl CoA  (cytosol_0)
   Note: PROTEIN_ASSOCIATION:(5D01.fsa_assembly.RAST.CDS.1374 or 5D01.fsa_assembly.RAST.CDS.4179 or 5D01.fsa_assembly.RAST.CDS.2608 or 5D01.fsa_assembly.RAST.CDS.3700 or 5D01.fsa_assembly.RAST.CDS.2135)

984. R06063
   H2O + 5 Hydroxyisourate → H plus + CO2 + R Allantoin  (cytosol_0)
   Note: PROTEIN_ASSOCIATION:Unknown

985. P1 P4 bis5 uridyl tetraphosphate uridylohydrolase
   H2O + UppppU → H plus + UMP + UTP  (cytosol_0)
   Note: PROTEIN_ASSOCIATION:5D01.fsa_assembly.RAST.CDS.3170

986. nitric oxide NADPH2 oxygen oxidoreductase
   NADH + 2 O2 + 2 NO → H plus + NAD + 2 Nitrate  (cytosol_0)
   Note: PROTEIN_ASSOCIATION:5D01.fsa_assembly.RAST.CDS.2871

987. ATP thiamine diphosphotransferase
   ATP + Thiamin → H plus + AMP + TPP  (cytosol_0)
   Note: PROTEIN_ASSOCIATION:5D01.fsa_assembly.RAST.CDS.3698

988. GTP diphosphate lyase cyclizing 3 5 cyclic GMP forming
   GTP → PPi + H plus + cGMP  (cytosol_0)
   Note: PROTEIN_ASSOCIATION:(5D01.fsa_assembly.RAST.CDS.6 or 5D01.fsa_assembly.RAST.CDS.1725 or 5D01.fsa_assembly.RAST.CDS.777 or 5D01.fsa_assembly.RAST.CDS.3225)

989. ATP GTP 3 diphosphotransferase
   ATP + GTP → 2 H plus + AMP + Guanosine 5 triphosphate 3 diphosphate  (cytosol_0)
   Note: PROTEIN_ASSOCIATION:5D01.fsa_assembly.RAST.CDS.1563

990. R04132
   2 4 Dihydroxyhept 2 enedioate → H2O + 2 Oxohept 3 enedioate  (cytosol_0)
   Note: PROTEIN_ASSOCIATION:5D01.fsa_assembly.RAST.CDS.1530

991. ATP diphosphate lyase cyclizing 3 5 cyclic AMP forming
   ATP → PPi + H plus + cAMP  (cytosol_0)
   Note: PROTEIN_ASSOCIATION:(5D01.fsa_assembly.RAST.CDS.3225 or 5D01.fsa_assembly.RAST.CDS.333 or 5D01.fsa_assembly.RAST.CDS.777 or 5D01.fsa_assembly.RAST.CDS.3209 or 5D01.fsa_assembly.RAST.CDS.1725 or 5D01.fsa_assembly.RAST.CDS.6)

992. O Phospho 4 hydroxy L threonine phospho lyase adding water
   H2O + 4 Phosphonooxy threonine → Phosphate + 4 Hydroxy L threonine  (cytosol_0)
   Note: PROTEIN_ASSOCIATION:5D01.fsa_assembly.RAST.CDS.294

993. D glucose aldose ketose isomerase
   D Glucose ⇌ D Fructose  (cytosol_0)
   Note: PROTEIN_ASSOCIATION:5D01.fsa_assembly.RAST.CDS.84

994. ATP D fructose 6 phosphotransferase
   ATP + D Fructose → H plus + ADP + D fructose 6 phosphate  (cytosol_0)
   Note: PROTEIN_ASSOCIATION:(5D01.fsa_assembly.RAST.CDS.3800 or 5D01.fsa_assembly.RAST.CDS.2929 or 5D01.fsa_assembly.RAST.CDS.1166)

995. 9 methyl 3 hydroxy decanoyl ACP hydro lyase
   9 methyl 3 hydroxy decanoyl ACP ⇌ H2O + 9 methyl trans dec 2 enoyl ACP  (cytosol_0)
   Note: PROTEIN_ASSOCIATION:5D01.fsa_assembly.RAST.CDS.2813

996. ATP pantothenate 4 phosphotransferase
   ATP + N Pantothenoylcysteine → H plus + ADP + R 4 Phosphopantothenoyl L cysteine  (cytosol_0)
   Note: PROTEIN_ASSOCIATION:5D01.fsa_assembly.RAST.CDS.3530

997. 3 Methylcrotonoyl CoA carbon dioxide ligase ADP forming
   ATP + H2CO3 + Dimethylacryloyl CoA → H plus + ADP + Phosphate + 3 Methylglutaconyl CoA  (cytosol_0)
   Note: PROTEIN_ASSOCIATION:(5D01.fsa_assembly.RAST.CDS.3504 or 5D01.fsa_assembly.RAST.CDS.2646)

998. Lysophospholipase L2 2 acylglycerophosphoethanolamine n C14 1
   H2O + 2 Acyl sn glycero 3 phosphoethanolamine tetradec 7 enoyl → H plus + Glycerophosphoethanolamine + tetradecenoate  (cytosol_0)
   Note: PROTEIN_ASSOCIATION:5D01.fsa_assembly.RAST.CDS.1245

999. NAD plus phosphohydrolase
   H2O + NAD → 2 H plus + AMP + Nicotinamide ribonucleotide  (cytosol_0)
   Note: PROTEIN_ASSOCIATION:5D01.fsa_assembly.RAST.CDS.818

1000. Nicotinamide ribonucleotide phosphohydrolase
   H2O + Nicotinamide ribonucleotide → Phosphate + N Ribosylnicotinamide  (cytosol_0)
   Note: PROTEIN_ASSOCIATION:(5D01.fsa_assembly.RAST.CDS.397 or 5D01.fsa_assembly.RAST.CDS.3549)

1001. ATP nicotinamide nucleotide adenylyltransferase
   ATP + Nicotinamide ribonucleotide → PPi + NAD  (cytosol_0)
   Note: PROTEIN_ASSOCIATION:5D01.fsa_assembly.RAST.CDS.4091

1002. R04293
   2 Amino 3 carboxymuconate semialdehyde → H2O + Quinolinate  (cytosol_0)
   Note: PROTEIN_ASSOCIATION:Unknown

1003. FACOAL140ISO
   ATP + CoA + fa1 → PPi + AMP + fa1coa  (cytosol_0)
   Note: PROTEIN_ASSOCIATION:(5D01.fsa_assembly.RAST.CDS.3351 or 5D01.fsa_assembly.RAST.CDS.2890 or 5D01.fsa_assembly.RAST.CDS.1483 or 5D01.fsa_assembly.RAST.CDS.2069 or 5D01.fsa_assembly.RAST.CDS.2915 or 5D01.fsa_assembly.RAST.CDS.2011 or 5D01.fsa_assembly.RAST.CDS.3214 or 5D01.fsa_assembly.RAST.CDS.280 or 5D01.fsa_assembly.RAST.CDS.1160)

1004. isotetradecanoyl 1 acylglycerol 3 phosphate O acyltransferase
   fa1coa + 1 isotetradecanoyl sn glycerol 3 phosphate → H plus + CoA + 1 2 diisotetradecanoyl sn glycerol 3 phosphate  (cytosol_0)
   Note: PROTEIN_ASSOCIATION:5D01.fsa_assembly.RAST.CDS.1257

1005. isotetradecanoyl Diacylglycerol kinase
   ATP + 1 2 Diisotetradecanoyl sn glycerol ⇌ ADP + 1 2 diisotetradecanoyl sn glycerol 3 phosphate  (cytosol_0)
   Note: PROTEIN_ASSOCIATION:5D01.fsa_assembly.RAST.CDS.1134

1006. Agmatine amidinohydrolase
   H2O + Agmatine → Putrescine + Urea  (cytosol_0)
   Note: PROTEIN_ASSOCIATION:5D01.fsa_assembly.RAST.CDS.2109

1007. 3R 3 Hydroxybutanoyl acyl carrier protein hydro lyase
   D 3 Hydroxydodecanoyl acp ⇌ H2O + 2E Dodecenoyl acp  (cytosol_0)
   Note: PROTEIN_ASSOCIATION:(5D01.fsa_assembly.RAST.CDS.3629 or 5D01.fsa_assembly.RAST.CDS.2813)

1008. ATP cobIalamin Co beta adenosyltransferase
   ATP + Cbl → Triphosphate + Calomide  (cytosol_0)
   Note: PROTEIN_ASSOCIATION:(5D01.fsa_assembly.RAST.CDS.2434 or 5D01.fsa_assembly.RAST.CDS.1459)

1009. CARNDETRU RXNc
   Carnitinyl CoA ⇌ H2O + crotonobetainyl CoA  (cytosol_0)
   Note: PROTEIN_ASSOCIATION:5D01.fsa_assembly.RAST.CDS.1999

1010. 2 Phosphoglycolate phosphohydrolase
   H2O + 2 Phosphoglycolate → Phosphate + Glycolate  (cytosol_0)
   Note: PROTEIN_ASSOCIATION:((5D01.fsa_assembly.RAST.CDS.2639 or 5D01.fsa_assembly.RAST.CDS.1305) or 5D01.fsa_assembly.RAST.CDS.880)

1011. chitobiose N acetylglucosaminohydrolase
   H2O + Chitobiose → 2 N Acetyl D glucosamine  (cytosol_0)
   Note: PROTEIN_ASSOCIATION:5D01.fsa_assembly.RAST.CDS.2512

1012. nitric oxide NADPH2 oxygen oxidoreductase
   NADPH + 2 O2 + 2 NO → H plus + NADP + 2 Nitrate  (cytosol_0)
   Note: PROTEIN_ASSOCIATION:5D01.fsa_assembly.RAST.CDS.2871

1013. 2 3 Cyclic AMP 3 nucleotidohydrolase
   H2O + 2 3 Cyclic AMP → H plus + 3 AMP  (cytosol_0)
   Note: PROTEIN_ASSOCIATION:(5D01.fsa_assembly.RAST.CDS.817 or 5D01.fsa_assembly.RAST.CDS.3438)

1014. 5 6 Dihydrouracil amidohydrolase
   H2O + Hydrouracil → H plus + 3 Ureidopropanoate  (cytosol_0)
   Note: PROTEIN_ASSOCIATION:5D01.fsa_assembly.RAST.CDS.4076

1015. 2 3 Cyclic GMP 3 nucleotidohydrolase
   H2O + 2 3 Cyclic GMP → H plus + Gp  (cytosol_0)
   Note: PROTEIN_ASSOCIATION:(5D01.fsa_assembly.RAST.CDS.817 or 5D01.fsa_assembly.RAST.CDS.3438)

1016. 4a hydroxytetrahydrobiopterin hydro lyase
   4a Hydroxytetrahydrobiopterin ⇌ H2O + Dihydrobiopterin  (cytosol_0)
   Note: PROTEIN_ASSOCIATION:5D01.fsa_assembly.RAST.CDS.687

1017. 4 Aminobutyraldehyde NAD plus oxidoreductase
   H2O + NADP + 4 Aminobutanal → 2 H plus + NADPH + GABA  (cytosol_0)
   Note: PROTEIN_ASSOCIATION:(5D01.fsa_assembly.RAST.CDS.2296 or 5D01.fsa_assembly.RAST.CDS.4158 or 5D01.fsa_assembly.RAST.CDS.15 or 5D01.fsa_assembly.RAST.CDS.2025 or 5D01.fsa_assembly.RAST.CDS.3745 or 5D01.fsa_assembly.RAST.CDS.3834 or 5D01.fsa_assembly.RAST.CDS.1542 or 5D01.fsa_assembly.RAST.CDS.1658 or 5D01.fsa_assembly.RAST.CDS.1164 or 5D01.fsa_assembly.RAST.CDS.589)

1018. FACOAL170ISO
   ATP + CoA + fa11 → PPi + AMP + fa11coa  (cytosol_0)
   Note: PROTEIN_ASSOCIATION:(5D01.fsa_assembly.RAST.CDS.280 or 5D01.fsa_assembly.RAST.CDS.1160 or 5D01.fsa_assembly.RAST.CDS.3214 or 5D01.fsa_assembly.RAST.CDS.2011 or 5D01.fsa_assembly.RAST.CDS.2915 or 5D01.fsa_assembly.RAST.CDS.2069 or 5D01.fsa_assembly.RAST.CDS.1483 or 5D01.fsa_assembly.RAST.CDS.2890 or 5D01.fsa_assembly.RAST.CDS.3351)

1019. isoheptadecanoyl 1 acylglycerol 3 phosphate O acyltransferase
   fa11coa + 1 isoheptadecanoyl sn glycerol 3 phosphate → H plus + CoA + 1 2 diisoheptadecanoyl sn glycerol 3 phosphate  (cytosol_0)
   Note: PROTEIN_ASSOCIATION:5D01.fsa_assembly.RAST.CDS.1257

1020. GTP phosphohydrolase
   H2O + GTP → H plus + Phosphate + GDP  (cytosol_0)
   Note: PROTEIN_ASSOCIATION:5D01.fsa_assembly.RAST.CDS.2746

1021. 4 methyl 3 hydroxy hexanoyl ACP hydro lyase
   4 methyl 3 hydroxy hexanoyl ACP ⇌ H2O + 4 methyl trans hex 2 enoyl ACP  (cytosol_0)
   Note: PROTEIN_ASSOCIATION:(5D01.fsa_assembly.RAST.CDS.2813 or 5D01.fsa_assembly.RAST.CDS.3629)

1022. 4 aminobutanal NAD plus 1 oxidoreductase
   H2O + NAD + 4 Aminobutanal → 2 H plus + NADH + GABA  (cytosol_0)
   Note: PROTEIN_ASSOCIATION:(5D01.fsa_assembly.RAST.CDS.3834 or 5D01.fsa_assembly.RAST.CDS.3745 or 5D01.fsa_assembly.RAST.CDS.2025 or 5D01.fsa_assembly.RAST.CDS.589 or 5D01.fsa_assembly.RAST.CDS.1164 or 5D01.fsa_assembly.RAST.CDS.1542 or 5D01.fsa_assembly.RAST.CDS.1658 or 5D01.fsa_assembly.RAST.CDS.2296 or 5D01.fsa_assembly.RAST.CDS.15 or 5D01.fsa_assembly.RAST.CDS.4158)

1023. 2 Deoxyadenosine 5 monophosphate phosphohydrolase
   H2O + dAMP → Phosphate + Deoxyadenosine  (cytosol_0)
   Note: PROTEIN_ASSOCIATION:(5D01.fsa_assembly.RAST.CDS.397 or 5D01.fsa_assembly.RAST.CDS.3549 or (5D01.fsa_assembly.RAST.CDS.243 or 5D01.fsa_assembly.RAST.CDS.3218))

1024. FACOAL150ISO
   ATP + CoA + fa3 → PPi + AMP + fa3coa  (cytosol_0)
   Note: PROTEIN_ASSOCIATION:(5D01.fsa_assembly.RAST.CDS.280 or 5D01.fsa_assembly.RAST.CDS.1160 or 5D01.fsa_assembly.RAST.CDS.3214 or 5D01.fsa_assembly.RAST.CDS.1483 or 5D01.fsa_assembly.RAST.CDS.2069 or 5D01.fsa_assembly.RAST.CDS.3351 or 5D01.fsa_assembly.RAST.CDS.2890 or 5D01.fsa_assembly.RAST.CDS.2915 or 5D01.fsa_assembly.RAST.CDS.2011)

1025. isopentadecanoyl 1 acylglycerol 3 phosphate O acyltransferase
   fa3coa + 1 isopentadecanoyl sn glycerol 3 phosphate → H plus + CoA + 1 2 diisopentadecanoyl sn glycerol 3 phosphate  (cytosol_0)
   Note: PROTEIN_ASSOCIATION:5D01.fsa_assembly.RAST.CDS.1257

1026. GTP diphosphohydrolase diphosphate forming
   H2O + GTP → PPi + 2 H plus + GMP  (cytosol_0)
   Note: PROTEIN_ASSOCIATION:5D01.fsa_assembly.RAST.CDS.2111

1027. Guanosine 5 monophosphate phosphohydrolase
   H2O + GMP → Phosphate + Guanosine  (cytosol_0)
   Note: PROTEIN_ASSOCIATION:(5D01.fsa_assembly.RAST.CDS.397 or 5D01.fsa_assembly.RAST.CDS.3549 or (5D01.fsa_assembly.RAST.CDS.3218 or 5D01.fsa_assembly.RAST.CDS.243))

1028. 3R 3 Hydroxypalmitoyl acyl carrier protein hydro lyase
   R 3 hydroxypalmitoyl acyl carrierprotein ⇌ H2O + 2E Hexadecenoyl acp  (cytosol_0)
   Note: PROTEIN_ASSOCIATION:(5D01.fsa_assembly.RAST.CDS.2813 or 5D01.fsa_assembly.RAST.CDS.3629)

1029. Lysophospholipase L2 2 acylglycerophosphotidate n C14 1
   H2O + 2 tetradec 7 enoyl sn glycerol 3 phosphate → 2 H plus + Glycerol 3 phosphate + tetradecenoate  (cytosol_0)
   Note: PROTEIN_ASSOCIATION:5D01.fsa_assembly.RAST.CDS.1245

1030. murein D D endopeptidase murein4px4px4p periplasm
   H2O + three disacharide linked murein units tetrapeptide crosslinked tetrapeptide A2pm D ala tetrapeptide corsslinked tetrapeptide A2pm D ala middle of chain ⇌ three disacharide linked murein units tetrapeptide crosslinked tetrapeptide A2pm D ala one uncrosslinked tetrapaptide middle of chain  (cytosol_0)
   Note: PROTEIN_ASSOCIATION:(5D01.fsa_assembly.RAST.CDS.4134 or 5D01.fsa_assembly.RAST.CDS.842 or 5D01.fsa_assembly.RAST.CDS.4093)

1031. diacylglycerol kinase n C12 0
   ATP + 1 2 Diacyl sn glycerol didodecanoyl → ADP + 1 2 didodecanoyl sn glycerol 3 phosphate  (cytosol_0)
   Note: PROTEIN_ASSOCIATION:5D01.fsa_assembly.RAST.CDS.1134

1032. R05551
   H2O + Acrylamide → NH3 + Acrylate  (cytosol_0)
   Note: PROTEIN_ASSOCIATION:5D01.fsa_assembly.RAST.CDS.1872

1033. ATP diphosphohydrolase diphosphate forming
   ATP + H2O → PPi + 2 H plus + AMP  (cytosol_0)
   Note: PROTEIN_ASSOCIATION:5D01.fsa_assembly.RAST.CDS.2111

1034. 5 hydroxyisourate amidohydrolase
   H2O + 5 Hydroxyisourate → H plus + 5 Hydroxy 2 oxo 4 ureido 2 5 dihydro 1H imidazole 5 carboxylate  (cytosol_0)
   Note: PROTEIN_ASSOCIATION:5D01.fsa_assembly.RAST.CDS.1301

1035. R06605
   5 Hydroxy 2 oxo 4 ureido 2 5 dihydro 1H imidazole 5 carboxylate → CO2 + R Allantoin  (cytosol_0)
   Note: PROTEIN_ASSOCIATION:Unknown

1036. D glucose 1 epimerase
   D Glucose ⇌ beta D Glucose  (cytosol_0)
   Note: PROTEIN_ASSOCIATION:5D01.fsa_assembly.RAST.CDS.83

1037. ATP pantothenate 4 phosphotransferase
   ATP + Pantetheine → H plus + ADP + Phosphopantetheine  (cytosol_0)
   Note: PROTEIN_ASSOCIATION:(5D01.fsa_assembly.RAST.CDS.3530 or 5D01.fsa_assembly.RAST.CDS.2272)

1038. R06064
   H2O + 5 Hydroxyisourate → H plus + CO2 + Allantoin  (cytosol_0)
   Note: PROTEIN_ASSOCIATION:Unknown

1039. ATP dIDP phosphotransferase
   ATP + dIDP ⇌ ADP + dITP  (cytosol_0)
   Note: PROTEIN_ASSOCIATION:5D01.fsa_assembly.RAST.CDS.2092

1040. 2 Deoxyinosine 5 triphosphate pyrophosphohydrolase
   H2O + dITP → PPi + 2 H plus + dIMP  (cytosol_0)
   Note: PROTEIN_ASSOCIATION:5D01.fsa_assembly.RAST.CDS.1834

1041. 4 Nitrophenyl phosphate phosphohydrolase
   H2O + 4 Nitrophenyl phosphate → Phosphate + PNP  (cytosol_0)
   Note: PROTEIN_ASSOCIATION:(5D01.fsa_assembly.RAST.CDS.1109 or 5D01.fsa_assembly.RAST.CDS.523 or 5D01.fsa_assembly.RAST.CDS.180 or 5D01.fsa_assembly.RAST.CDS.601 or 5D01.fsa_assembly.RAST.CDS.493 or 5D01.fsa_assembly.RAST.CDS.4146 or 5D01.fsa_assembly.RAST.CDS.1923 or 5D01.fsa_assembly.RAST.CDS.1100 or 5D01.fsa_assembly.RAST.CDS.1 or 5D01.fsa_assembly.RAST.CDS.3253 or 5D01.fsa_assembly.RAST.CDS.481 or 5D01.fsa_assembly.RAST.CDS.527 or 5D01.fsa_assembly.RAST.CDS.513 or 5D01.fsa_assembly.RAST.CDS.1106 or 5D01.fsa_assembly.RAST.CDS.506 or 5D01.fsa_assembly.RAST.CDS.479 or 5D01.fsa_assembly.RAST.CDS.4351

1042. S dihydroorotate quinone oxidoreductase
   Ubiquinone 8 + S Dihydroorotate → Ubiquinol 8 + Orotate  (cytosol_0)
   Note: PROTEIN_ASSOCIATION:5D01.fsa_assembly.RAST.CDS.395

1043. 3 hydroxyacyl acyl carrier protein dehydratase n C14 1
   R 3 hydroxy cis myristol 7 eoyl acyl carrier protein ⇌ H2O + trans 3 cis 7 myristoleoyl acyl carrier protein  (cytosol_0)
   Note: PROTEIN_ASSOCIATION:(5D01.fsa_assembly.RAST.CDS.2813 or 5D01.fsa_assembly.RAST.CDS.3629)

1044. Nomega Nomega dimethyl L arginine dimethylamidohydrolase
   H2O + NG NG Dimethyl L arginine → Citrulline + CH32NH  (cytosol_0)
   Note: PROTEIN_ASSOCIATION:5D01.fsa_assembly.RAST.CDS.630

1045. Acetamide amidohydrolase
   H2O + Acetamide → Acetate + NH3  (cytosol_0)
   Note: PROTEIN_ASSOCIATION:5D01.fsa_assembly.RAST.CDS.1872

1046. 5 6 Dihydrothymine amidohydrolase
   H2O + Dihydrothymine → H plus + 3 Ureidoisobutyrate  (cytosol_0)
   Note: PROTEIN_ASSOCIATION:5D01.fsa_assembly.RAST.CDS.4076

1047. GTP 8 9 hydrolase
   H2O + GTP → Formamidopyrimidine nucleoside triphosphate  (cytosol_0)
   Note: PROTEIN_ASSOCIATION:5D01.fsa_assembly.RAST.CDS.2676

1048. Indole 3 acetamide amidohydrolase
   H2O + Indole 3 acetamide → NH3 + Indoleacetate  (cytosol_0)
   Note: PROTEIN_ASSOCIATION:5D01.fsa_assembly.RAST.CDS.1872

1049. RXN0 5228c
   L alanine D glutamate ⇌ L alanine L glutamate  (cytosol_0)
   Note: PROTEIN_ASSOCIATION:5D01.fsa_assembly.RAST.CDS.614

1050. D mannose 6 phosphate 1 6 phosphomutase
   D mannose 6 phosphate ⇌ D Mannose1 phosphate  (cytosol_0)
   Note: PROTEIN_ASSOCIATION:(5D01.fsa_assembly.RAST.CDS.1127 or 5D01.fsa_assembly.RAST.CDS.4035)

1051. GTP alpha D mannose 1 phosphate guanylyltransferase
   GTP + D Mannose1 phosphate → PPi + GDP mannose  (cytosol_0)
   Note: PROTEIN_ASSOCIATION:5D01.fsa_assembly.RAST.CDS.1925

1052. GDP D mannose 1 phosphate guanylyltransferase
   D Mannose1 phosphate + GDP → Phosphate + GDP mannose  (cytosol_0)
   Note: PROTEIN_ASSOCIATION:5D01.fsa_assembly.RAST.CDS.1925

1053. S Lactoylglutathione hydrolase
   H2O + R S Lactoylglutathione → H plus + GSH + D Lactate  (cytosol_0)
   Note: PROTEIN_ASSOCIATION:5D01.fsa_assembly.RAST.CDS.3420

1054. DLACTDEHYDROGFAD RXNcmetaexpCPD 9956
   Ubiquinone 8 + D Lactate → Pyruvate + Ubiquinol 8  (cytosol_0)
   Note: PROTEIN_ASSOCIATION:5D01.fsa_assembly.RAST.CDS.3090

1055. L arogenate NAD plus oxidoreductase
   NAD + Pretyrosine → NADH + CO2 + L Tyrosine  (cytosol_0)
   Note: PROTEIN_ASSOCIATION:5D01.fsa_assembly.RAST.CDS.3411

1056. diacylglycerol kinase n C14 0
   ATP + 1 2 Diacyl sn glycerol ditetradecanoyl → ADP + 1 2 ditetradecanoyl sn glycerol 3 phosphate  (cytosol_0)
   Note: PROTEIN_ASSOCIATION:5D01.fsa_assembly.RAST.CDS.1134

1057. 4 phosphonooxythreonine NAD oxidoreductase
   NAD + 4 Phosphonooxy threonine → NADH + CO2 + 3 Amino 2 oxopropyl phosphate  (cytosol_0)
   Note: PROTEIN_ASSOCIATION:5D01.fsa_assembly.RAST.CDS.2102

1058. diacylglycerol kinase n C16 1
   ATP + 1 2 Diacyl sn glycerol dihexadec 9 enoyl → ADP + 1 2 dihexadec 9 enoyl sn glycerol 3 phosphate  (cytosol_0)
   Note: PROTEIN_ASSOCIATION:5D01.fsa_assembly.RAST.CDS.1134

1059. adenylyltransferase and sulfurtransferase MOCS3
   PPi + Carboxyadenylated MPT synthases → ATP + MPT Synthases  (cytosol_0)
   Note: PROTEIN_ASSOCIATION:5D01.fsa_assembly.RAST.CDS.4033

1060. RXN 8243c
   H2O2 + 2 Oxo 6 aminocaproate → H2O + CO2 + 5 Aminopentanoate  (cytosol_0)
   Note: PROTEIN_ASSOCIATION:Unknown

1061. ATP ThiS adenylyltransferase
   PPi + Adenylated ThiS Proteins → ATP + Thi S  (cytosol_0)
   Note: PROTEIN_ASSOCIATION:5D01.fsa_assembly.RAST.CDS.928

1062. RXN 8960c
   H2O + Mesaconyl CoA ⇌ 2R 3S beta methylmalyl CoA  (cytosol_0)
   Note: PROTEIN_ASSOCIATION:5D01.fsa_assembly.RAST.CDS.1051

1063. RXN0 6732c
   ATP + MePn → Adenine + RPnTP  (cytosol_0)
   Note: PROTEIN_ASSOCIATION:(5D01.fsa_assembly.RAST.CDS.3338 or 5D01.fsa_assembly.RAST.CDS.3337 or 5D01.fsa_assembly.RAST.CDS.3342 or 5D01.fsa_assembly.RAST.CDS.3336)

1064. RXN0 6733c
   H2O + RPnTP → PPi + 2 H plus + PRPn  (cytosol_0)
   Note: PROTEIN_ASSOCIATION:5D01.fsa_assembly.RAST.CDS.3345

1065. enterobactin FeIII binding spontaneous
   fe3 + Enterobactin → Fe enterochlin  (extracellular space)
   Note: PROTEIN_ASSOCIATION:Unknown